# Bacterial secretion system - Cobetia sp. UIB-001
KEGG pathway cobu03070
Organism: Cobetia sp. UIB-001 (Prokaryotes > Bacteria > other Gammaproteobacteria > Cobetia)
The steps and any description are KEGG's general ones. This genome's genes are matched to them by orthology.
Only part of this genome's gene assignments is listed here.
Class: Environmental Information Processing > Membrane transport

Genes:
  secG (HA399_00725): preprotein translocase subunit SecG [K03075]
  secY (HA399_16510): preprotein translocase subunit SecY [K03076]
